Phenylalanine metabolism in Corynebacterium singulare
Subsystem of 161899.3 (emmamglass/ProbioticsAndWomensHealth), a genome-scale metabolic model of Corynebacterium singulare. It holds 9 reactions and 17 genes.
The model file names no subsystems; reactions are grouped by the subsystem or pathway that their identifiers have in BiGG, VMH, KEGG or MetaCyc, so a group may be only a fragment of its pathway.
The model names genes by KEGG entries, such as csx:CSING_12525. These are probably homologs, not this organism's own genes.

- 2-Phenylacetamide + H2O + H+ <=> PACT + NH3 in the cytosol. 2-phenylacetamide amidohydrolase (EC 3.5.1.4), encoded by csx:CSING_12525 or lagg:B0E33_10030.
- ATP + CoA + PACT => Phenylacetyl-CoA + PPi + AMP + 2 H+ in the cytosol. Phenylacetate-Coa Ligase (EC 6.2.1.30), encoded by dwd:DSCW_47150.
- NADPH + O2 + H+ + Phenylacetyl-CoA => 2-(1,2-Epoxy-1,2-dihydrophenyl)acetyl-CoA + H2O + NADP in the cytosol. Phenylacetyl-Coa:Oxygen Oxidoreductase (1,2-Epoxidizing) (EC 1.14.13.149), encoded by nsd:BST91_08445.
- H2O + 2 Chinone + Phenylacetyl-CoA <=> Phenylglyoxylyl-CoA + 2 Quinol in the cytosol. phenylacetyl-CoA:quinone oxidoreductase (EC 1.17.5.1), encoded by aza:AZKH_2905.
- H2O + Phenylglyoxylyl-CoA => Benzoylformate + CoA + H+ in the cytosol. phenylglyoxylyl-CoA hydrolase (EC 3.1.2.25), encoded by aza:AZKH_2905.
- (3S)-3-Hydroxyadipyl-CoA <=> 5-Carboxy-2-pentenoyl-CoA + H2O in the cytosol. 2,3-Dehydroadipyl-Coa Hydratase (EC 4.2.1.17), encoded by dex:HWD60_13890 or csx:CSING_04810 or req:REQ_04040.
- Caffeoyl-CoA + S-Adenosyl-L-methionine <=> Feruloyl-CoA + S-Adenosyl-homocysteine + H+ in the cytosol. Caffeoyl-CoA O-methyltransferase (EC 2.1.1.104), encoded by mmw:Mmwyl1_2374.
- L-Glutamate + Phenylpyruvate <=> 2-Oxoglutarate + L-Phenylalanine in the cytosol. Phenylalanine Transaminase (EC 2.6.1.1, 2.6.1.5, 2.6.1.57), encoded by csx:CSING_08805 or csx:CSING_00640 or csx:CSING_03625.
- Hippurate + H2O <=> Glycine + Benzoate in the cytosol. N-Benzoylglycine amidohydrolase (EC 3.5.1.32), encoded by kro:BVG79_p1000007 or caba:SBC2_41180 or ppru:FDP22_01905 or pym:AK972_4586 or rhv:BA939_24915.

Genes: csx:CSING_12525, lagg:B0E33_10030, dex:HWD60_13890, csx:CSING_04810, req:REQ_04040, mmw:Mmwyl1_2374, csx:CSING_08805, csx:CSING_00640, csx:CSING_03625, kro:BVG79_p1000007, caba:SBC2_41180, ppru:FDP22_01905, pym:AK972_4586, rhv:BA939_24915, dwd:DSCW_47150, nsd:BST91_08445, aza:AZKH_2905